One subsystem of AGORA2 Streptococcus agalactiae GB00112, a genome-scale metabolic model of Streptococcus agalactiae GB00112, version 2.01: 3 reactions and 9 genes.

- 3,4-Dihydroxymandelaldehyde + H+ + NADH <-> 3,4-Dihydroxyphenylethyleneglycol + NAD+ in the cytosol. 3, 4-Dihydroxyphenylethyleneglycol:NAD+ Oxidoreductase (EC 1.1.1.1), encoded by GB112_RS112635 or GB112_RS112630 or QOR44_RS07990.
- ATP + H+ + Protein tyrosine <-> Protein Tyrosine Phosphate + ADP in the cytosol. ATP:[protein]-L-tyrosine O-phosphotransferase (receptor-type), encoded by WP_001215130.1 or WP_000620978.1 or WP_000728122.1 or WP_000162290.1.
- 2-Oxoglutarate + L-tyrosine <-> 3-(4-hydroxyphenyl)pyruvate + L-glutamate in the cytosol. Tyrosine Transaminase (EC 2.6.1.1, 2.6.1.5, 2.6.1.57, 2.6.1.9), encoded by 1178526.3.1608_18.peg or 1178526.3.83_21.peg.

Subsystem: Tyrosine metabolism